TBhypometabat3838Balanced (celawson87/reverseEcology): genome-scale metabolic model of an organism or community that the file does not name
File TBhypometabat3838Balanced.xml in the GitHub repository celawson87/reverseEcology.

The model has 257 reactions, 379 metabolites and 104 genes. Metabolites by compartment: cytoplasm 351, extracellular 28.

Subsystems (reactions, genes):
- Glycerolipid and Glycerophospholipid Metabolism in Bacteria: 26, 3
- ABC transporter dipeptide (TC 3.A.1.5.2): 19, 1
- Recycling of Peptidoglycan Amino Acids|Protein degradation: 18, 1
- Phosphate metabolism|Glycerolipid and Glycerophospholipid Metabolism in Bacteria: 16, 2
- mycolic acid synthesis|Fatty Acid Biosynthesis FASII: 13, 1
- Purine conversions|pyrimidine conversions: 9, 1
- Xanthosine utilization (xap region): 7, 1
- Methylglyoxal Metabolism|Glycerolipid and Glycerophospholipid Metabolism in Bacteria|Entner-Doudoroff Pathway|Pyruvate metabolism II: acetyl-CoA, acetogenesis from pyruvate: 6, 1
- Pterin metabolism|Methanopterin biosynthesis2|tRNA modification Archaea Henri|Folate Biosynthesis|Queuosine-Archaeosine Biosynthesis|Folate Biosynthesis (Phoenix Copy)|Zinc regulated enzymes|Pterin metabolism 3: 5, 1
- TCA Cycle: 4, 2
- De Novo Purine Biosynthesis: 4, 2
- ABC transporter branched-chain amino acid (TC 3.A.1.4.1): 3, 1
- YgfZ|TCA Cycle|Succinate dehydrogenase|Serine-glyoxylate cycle: 3, 2
- Auxin biosynthesis|Aromatic amino acid degradation: 3, 1
- Glycolysis and Gluconeogenesis, including Archaeal enzymes|Formaldehyde assimilation: Ribulose monophosphate pathway|Glycolysis and Gluconeogenesis|Sucrose Metabolism: 3, 1
- Folate Biosynthesis|Folate Biosynthesis (Phoenix Copy): 3, 1
- Peptidoglycan Biosynthesis|Photorespiration (oxidative C2 cycle)|Glutamine synthetases|Peptidoglycan Biosynthesis 2|Glutamine, Glutamate, Aspartate and Asparagine Biosynthesis|Ammonia assimilation: 3, 1
- Auxin biosynthesis|Tryptophan synthesis: 3, 2
- Purine conversions: 3, 1
- Beta-Glucoside Metabolism|Fructooligosaccharides(FOS) and Raffinose Utilization|Sugar utilization in Thermotogales|Sucrose Metabolism: 3, 1
- pyrimidine conversions: 3, 2
- Menaquinone and Phylloquinone Biosynthesis: 3, 2
- De Novo Pyrimidine Synthesis|YgfZ: 3, 2
- Respiratory Complex I: 3, 1
- Sulfate assimilation|Methionine Biosynthesis: 2, 1
- Fructooligosaccharides(FOS) and Raffinose Utilization|Sucrose utilization|Sucrose-specific PTS|Sucrose Metabolism: 2, 2
- Proline Synthesis|A Hypothetical Protein Related to Proline Metabolism|Proline, 4-hydroxyproline uptake and utilization: 2, 1
- Fermentations: Lactate|Pentose phosphate pathway|Sugar utilization in Thermotoga|Formaldehyde assimilation: Ribulose monophosphate pathway|Glycolysis and Gluconeogenesis|Entner-Doudoroff Pathway: 2, 1
- Purine conversions|Menaquinone Biosynthesis via Futalosine: 2, 1
- YgfZ|NAD and NADP cofactor biosynthesis global|NAD regulation: 2, 1
- YgfZ|Methionine Biosynthesis|5-FCL-like protein|Acetyl-CoA pathway of CO2 fixation|One-carbon metabolism by tetrahydropterines|Serine-glyoxylate cycle: 2, 1
- Succinate dehydrogenase: 2, 2
- riboflavin to FAD|Riboflavin, FMN and FAD metabolism: 2, 1
- Folate Biosynthesis|Folate Biosynthesis (Phoenix Copy)|YgfZ: 2, 1
- Polyprenyl Diphosphate Biosynthesis|Isoprenoid Biosynthesis: 2, 1
- Coenzyme A Biosynthesis: 2, 2
- Murein hydrolase regulation and cell death|tRNA modification Bacteria|pyrimidine conversions: 2, 1
- Pseudomonas quinolone signal PQS|Chorismate: Intermediate for synthesis of PAPA antibiotics, PABA, anthranilate, 3-hydroxyanthranilate and more.|Tryptophan synthesis: 2, 1
- Xylose utilization|Sugar utilization in Thermotogales: 2, 1
- Deoxyribose and Deoxynucleoside Catabolism|Adenosyl nucleosidases|Purine conversions|pyrimidine conversions: 2, 1
- Methionine Biosynthesis: 2, 2
- Xylose utilization|Ribitol, Xylitol, Arabitol, Mannitol and Sorbitol utilization|Sugar utilization in Thermotogales: 1, 1
- Dehydrogenase complexes|Protein degradation: 1, 1
- Histidine Biosynthesis: 1, 1
- Glyoxylate bypass: 1, 1
- Nonmevalonate Branch of Isoprenoid Biosynthesis|Pyridoxin (Vitamin B6) Biosynthesis|Isoprenoid Biosynthesis: 1, 1
- High affinity phosphate transporter and control of PHO regulon|P uptake (cyanobacteria)|Phosphate metabolism: 1, 1
- Cysteine Biosynthesis: 1, 1
- Glutamine, Glutamate, Aspartate and Asparagine Biosynthesis: 1, 1
- Alanine biosynthesis|YgfZ|tRNA modification Bacteria|mcm5s2U biosynthesis in tRNA|Flavohaemoglobin|mnm5U34 biosynthesis bacteria|Fe-cluster assembly|tRNA modification yeast cytoplasmic|tRNA modification Archaea: 1, 2
- Glycerol and Glycerol-3-phosphate Uptake and Utilization: 1, 1
- Hyperosmotic potassium uptake|Potassium homeostasis: 1, 2
- Methionine Biosynthesis|Cysteine Biosynthesis: 1, 1
- De Novo Pyrimidine Synthesis: 1, 1
- Methylglyoxal Metabolism|Glutathione-regulated potassium-efflux system and associated functions|Cobalt-zinc-cadmium resistance|Glutathione: Non-redox reactions: 1, 1
- Stringent Response, (p)ppGpp metabolism: 1, 1
- Methionine Biosynthesis|Carbon monoxide induced hydrogenase: 1, 1
- Biogenesis of c-type cytochromes|YgfZ|TCA Cycle|Glyoxylate bypass|Homogentisate pathway of aromatic compound degradation|Glyoxylate Synthesis|Propionate-CoA to Succinate Module|Serine-glyoxylate cycle: 1, 1
- Beta-Glucoside Metabolism: 1, 1
- Folate Biosynthesis|Folate Biosynthesis (Phoenix Copy)|Nucleoside triphosphate pyrophosphohydrolase MazG: 1, 1
- Pyridoxin (Vitamin B6) Biosynthesis: 1, 1
- Phenylalanine and Tyrosine Branches from Chorismate: 1, 1
- Folate Biosynthesis|Folate Biosynthesis (Phoenix Copy)|5-FCL-like protein|One-carbon metabolism by tetrahydropterines|Serine-glyoxylate cycle: 1, 1
- Ribosome biogenesis bacterial|tRNA modification Bacteria|rRNA modification Bacteria: 1, 3
- Glycine reductase, sarcosine reductase and betaine reductase: 1, 1
- polyprenyl synthesis|Nonmevalonate Branch of Isoprenoid Biosynthesis|Isoprenoid Biosynthesis: 1, 1
- Ammonia assimilation: 1, 1
- Common Pathway For Synthesis of Aromatic Compounds (DAHP synthase to chorismate)|Chorismate Synthesis: 1, 1
- Glycolysis and Gluconeogenesis, including Archaeal enzymes|Calvin-Benson cycle: 1, 1
- Calvin-Benson cycle|Pyridoxin (Vitamin B6) Biosynthesis|Glutaredoxins|Redox-dependent regulation of nucleus processes|Glycolysis and Gluconeogenesis|Entner-Doudoroff Pathway: 1, 1
- Vibrio Polysaccharide (VPS) Biosynthesis|Methionine Biosynthesis|Cysteine Biosynthesis: 1, 1
- Deoxyribose and Deoxynucleoside Catabolism|pyrimidine conversions: 1, 1
- One-carbon metabolism by tetrahydropterines|Serine-glyoxylate cycle: 1, 1
- Fatty Acid Biosynthesis FASII|Na+ translocating decarboxylases and related biotin-dependent enzymes: 1, 1
- Folate Biosynthesis|Folate Biosynthesis (Phoenix Copy)|YgfZ|Methanopterin biosynthesis2|Pterin metabolism 3: 1, 1
- Dehydrogenase complexes|TCA Cycle|Serine-glyoxylate cycle: 1, 2
- Arginine Biosynthesis extended|Arginine Biosynthesis: 1, 1
- De Novo Pyrimidine Synthesis|Macromolecular synthesis operon: 1, 1
- Glu-tRNA(Gln) transamidation|tRNA aminoacylation|Heme and Siroheme Biosynthesis: 1, 1
- Di-Inositol-Phosphate biosynthesis: 1, 1
- Folate Biosynthesis|Folate Biosynthesis (Phoenix Copy)|Chorismate: Intermediate for synthesis of PAPA antibiotics, PABA, anthranilate, 3-hydroxyanthranilate and more.|Tryptophan synthesis: 1, 1
- Methionine Biosynthesis|Methionine Degradation: 1, 1
- De Novo Purine Biosynthesis|Glutathione-regulated potassium-efflux system and associated functions: 1, 1
- Thioredoxin-disulfide reductase|Glycine reductase, sarcosine reductase and betaine reductase|pyrimidine conversions|Wyeosine-MimG Biosynthesis: 1, 1
- Polyamine Metabolism|Putrescine utilization pathways: 1, 1
- Xylose utilization: 1, 2
- Pentose phosphate pathway|D-gluconate and ketogluconates metabolism|Sugar utilization in Thermotoga|Formaldehyde assimilation: Ribulose monophosphate pathway|Entner-Doudoroff Pathway: 1, 1
- Pseudomonas quinolone signal PQS|NAD and NADP cofactor biosynthesis global|Tryptophan catabolism: 1, 1
- NAD and NADP cofactor biosynthesis global|NAD regulation: 1, 1
- Experimental tye|Heme and Siroheme Biosynthesis: 1, 1
- Fatty Acid Biosynthesis FASII: 1, 1
- Alginate metabolism|Mannose Metabolism|Perosamine Synthesis Vibrio: 1, 1
- Glycolysis and Gluconeogenesis, including Archaeal enzymes|Calvin-Benson cycle|YgfZ|Glycolysis and Gluconeogenesis|Entner-Doudoroff Pathway: 1, 1
- Glycolysis and Gluconeogenesis, including Archaeal enzymes|Calvin-Benson cycle|MLST|Dihydroxyacetone kinases|Glycolysis and Gluconeogenesis: 1, 1
- Glycine and Serine Utilization|Serine Biosynthesis: 1, 1
- Pentose phosphate pathway|Sugar utilization in Thermotoga|Entner-Doudoroff Pathway: 1, 1
- Polyamine Metabolism|Arginine and Ornithine Degradation: 1, 1
- Pseudomonas quinolone signal PQS|NAD and NADP cofactor biosynthesis global: 1, 1